A KEGG organism pathway
Organism: Cobetia sp. cqz5-12 (Prokaryotes > Bacteria > other Gammaproteobacteria > Cobetia)
Projected from a reference pathway through KEGG orthologs, so not all of it need apply to this organism.
Only part of this genome's gene assignments is listed here.

Genes:
- dnaK (F8A90_00655): molecular chaperone DnaK [K04043]
- groL (F8A90_13480): (GenBank) chaperonin GroEL [K04077; EC 5.6.1.7]
- htpG (F8A90_04910): molecular chaperone HtpG [K04079]

The pathway described above: Integrated stress response (ISR) signaling pathway - Cobetia sp. cqz5-12
KEGG pathway cobc04156
Class: Cellular Processes > Cell growth and death
